One subsystem of 1263095.0 (lanl/friendlyNets), a genome-scale metabolic model of Paraprevotella clara CAG:116: 3 reactions.
The model file names no subsystems; reactions are grouped by the subsystem or pathway that their identifiers have in BiGG, VMH, KEGG or MetaCyc, so a group may be only a fragment of its pathway.

reaction | equation | compartment | EC | gene rule | PMID
RXN-9277 | NADPH + O2 + H+ + 3-Octaprenyl-4-hydroxybenzoate → 3,4-dihydroxy-5-all-trans-octaprenylbenzoate + H2O + NADP | cytosol | 1.14.13.- | - | -
3-octaprenyl-4,5-dihydroxybenzoate methyltransferase | S-Adenosyl-L-methionine + 3,4-dihydroxy-5-all-trans-octaprenylbenzoate → S-Adenosyl-homocysteine + H+ + 3-(3,7,11,15,19,23-octamethyltetracosa-2,6,10,14,18,22-hexaenyl) -4-hydroxy-5-methoxy-benzoic acid | cytosol | 2.1.1.114 | - | -
RXN-9283 | 3-(3,7,11,15,19,23-octamethyltetracosa-2,6,10,14,18,22-hexaenyl) -4-hydroxy-5-methoxy-benzoic acid + H+ → CO2 + 2-Octaprenyl-6-methoxyphenol | cytosol | 4.1.1.- | - | -

Subsystem: ubiquinol-8 biosynthesis (eukaryotic)